Pathway: O-Antigen nucleotide sugar biosynthesis - Cutibacterium acnes hdn-1
KEGG pathway pacn00541
Organism: Cutibacterium acnes hdn-1 (Prokaryotes > Bacteria > Actinomycetota > Cutibacterium)
Genes are placed on KEGG's reference pathway by orthology. The organism may not use every step.
Only part of this genome's gene assignments is listed here.
Class: Metabolism > Glycan biosynthesis and metabolism

Reactions
* UDP-glucose => UDP-glucuronate. UDP-glucose + H2O + 2 NAD+ <=> UDP-glucuronate + 2 NADH + 2 H+ (R00286, EC 1.1.1.22). Catalysed by UDPglucose 6-dehydrogenase: TIA1EST1_03015.
* D-Glucose 1-phosphate => dTDP-glucose. dTTP + D-Glucose 1-phosphate <=> Diphosphate + dTDP-glucose (R02328, EC 2.7.7.24). Catalysed by glucose-1-phosphate thymidylyltransferase: TIA1EST1_11290.
* UDP-2-acetamido-3-amino-2,3-dideoxy-alpha-D-glucuronate => UDP-2,3-diacetamido-2,3-dideoxy-alpha-D-glucuronate. Acetyl-CoA + UDP-2-acetamido-3-amino-2,3-dideoxy-alpha-D-glucuronate <=> CoA + UDP-2,3-diacetamido-2,3-dideoxy-alpha-D-glucuronate (R10100, EC 2.3.1.201). Catalysed by UDP-2-acetamido-3-amino-2,3-dideoxy-glucuronate N-acetyltransferase: TIA1EST1_00680.
* UDP-N-acetyl-alpha-D-glucosamine <=> UDP-N-acetyl-D-mannosamine (R00420, EC 5.1.3.14). Catalysed by UDP-N-acetylglucosamine 2-epimerase (non-hydrolysing): TIA1EST1_00750.
* D-Mannose 1-phosphate <=> GDP-mannose. GTP + D-Mannose 1-phosphate <=> Diphosphate + GDP-mannose (R00885, EC 2.7.7.13). Catalysed by mannose-1-phosphate guanylyltransferase: TIA1EST1_08370.
* D-Glucose 1-phosphate <=> UDP-glucose. UTP + D-Glucose 1-phosphate <=> Diphosphate + UDP-glucose (R00289, EC 2.7.7.9). Catalysed by UTP--glucose-1-phosphate uridylyltransferase: TIA1EST1_02440.
* N-Acetyl-alpha-D-glucosamine 1-phosphate => UDP-N-acetyl-alpha-D-glucosamine. UTP + N-Acetyl-alpha-D-glucosamine 1-phosphate <=> Diphosphate + UDP-N-acetyl-alpha-D-glucosamine (R00416, EC 2.7.7.23). Catalysed by UDP-N-acetylglucosamine/UDP-N-acetylgalactosamine diphosphorylase: TIA1EST1_04540; bifunctional UDP-N-acetylglucosamine pyrophosphorylase / glucosamine-1-phosphate N-acetyltransferase: TIA1EST1_02665.
